EMBL GEMs Clostridium termitidis CT1112: Fatty Acid Metabolism
Organism: Clostridium termitidis CT1112
3 reactions.
The model file names no subsystems; reactions are grouped by the subsystem or pathway that their identifiers have in BiGG, VMH, KEGG or MetaCyc, so a group may be only a fragment of its pathway.

1. PLIPA1E160, EC 3.1.1.32
   H2O + Phosphatidylethanolamine (dihexadecanoyl, n-C16:0) → 2-Acyl-sn-glycero-3-phosphoethanolamine (n-C16:0) + H+ + Hexadecanoate (n-C16:0)  (cytosol)

2. PLIPA1E180, EC 3.1.1.32
   H2O + Phosphatidylethanolamine (dioctadecanoyl, n-C18:0) → 2-Acyl-sn-glycero-3-phosphoethanolamine (n-C18:0) + H+ + Octadecanoate (n-C18:0)  (cytosol)

3. FAS200
   3 H+ + Malonyl-CoA + 2 NADPH + Octadecanoate (n-C18:0) → CO2 + CoA + H2O + 2 NADP+ + Arachidic acid  (cytosol)